One subsystem of test_model (AzizBenA/iABA974_SoF1_GEM), a genome-scale metabolic model of an organism or community that the file does not name: 3 reactions and 2 genes.
The model file names no subsystems; reactions are grouped by the subsystem or pathway that their identifiers have in BiGG, VMH, KEGG or MetaCyc, so a group may be only a fragment of its pathway.

1. Hydroxymethylglutaryl-CoA lyase, EC 4.1.3.4
   Hydroxymethylglutaryl CoA → Acetoacetate + Acetyl-CoA  (cytosol)
   Genes: AAFOLC_02845

2. MECDPDH4E
   2-C-methyl-D-erythritol 2,4-cyclodiphosphate + Reduced ferredoxin + H+ ⇌ Oxidized ferredoxin + 1-hydroxy-2-methyl-2-(E)-butenyl 4-diphosphate + H2O  (cytosol)
   Genes: AAFOLC_03380

3. 2C-methyl-D-erythritol 2,4 cyclodiphosphate dehydratase
   2-C-methyl-D-erythritol 2,4-cyclodiphosphate + Nicotinamide adenine dinucleotide phosphate - reduced → 1-hydroxy-2-methyl-2-(E)-butenyl 4-diphosphate + H2O + Nicotinamide adenine dinucleotide phosphate  (cytosol)
   Genes: AAFOLC_03380

Genes: AAFOLC_02845, AAFOLC_03380

Subsystem: Terpenoid backbone biosynthesis